One subsystem of draft (petemeng/metagenomics-best-practices), a genome-scale metabolic model of an organism or community that the file does not name: 3 reactions and 1 gene.
The model file names no subsystems; reactions are grouped by the subsystem or pathway that their identifiers have in BiGG, VMH, KEGG or MetaCyc, so a group may be only a fragment of its pathway.

1. Hydroxymethylpyrimidine kinase (CTP)
   4-Amino-5-hydroxymethyl-2-methylpyrimidine + CTP -> 4-Amino-2-methyl-5-phosphomethylpyrimidine + CDP + H+  (cytosol)
   Genes: TRUNC_100__k141_50134_99

2. Hydroxymethylpyrimidine kinase (UTP)
   4-Amino-5-hydroxymethyl-2-methylpyrimidine + UTP -> 4-Amino-2-methyl-5-phosphomethylpyrimidine + H+ + UDP  (cytosol)
   Genes: TRUNC_100__k141_50134_99

3. Hydroxymethylpyrimidine kinase (GTP)
   4-Amino-5-hydroxymethyl-2-methylpyrimidine + GTP -> 4-Amino-2-methyl-5-phosphomethylpyrimidine + GDP + H+  (cytosol)
   Genes: TRUNC_100__k141_50134_99

Subsystem: Vitamins and Cofactor Biosynthesis